One subsystem of SRR9205691.asm1 (Gibbons-Lab/2021_microbiome_course_data), a genome-scale metabolic model of an organism or community that the file does not name: 94 reactions and 12 genes.
The model file names no subsystems; reactions are grouped by the subsystem or pathway that their identifiers have in BiGG, VMH, KEGG or MetaCyc, so a group may be only a fragment of its pathway.

1. 2 acyl acyl carrier protein glycerophospho glycerol acyltransferase  n C160
   2-Acyl-sn-glycero-3-phosphoglycerol (n-C16:1) + Cis-hexadec-9-enoyl-[acyl-carrier protein] (n-C16:1) => Acyl carrier protein + Phosphatidylglycerol (dihexadec-9-enoyl, n-C16:1)  (cytosol)
   Genes: k141_24_33

2. 2 acyl acyl carrier protein glycerophospho glycerol acyltransferase  n C160
   2-Acyl-sn-glycero-3-phosphoethanolamine (n-C16:1) + Cis-hexadec-9-enoyl-[acyl-carrier protein] (n-C16:1) => Acyl carrier protein + Phosphatidylethanolamine (dihexadec-9enoyl, n-C16:1)  (cytosol)
   Genes: k141_24_33

3. 2-acyl-glycerophospho-ethanolamine acyltransferase (n-C12:0)
   2-Acyl-sn-glycero-3-phosphoethanolamine (n-C12:0) + ATP + Dodecanoate (n-C12:0) => AMP + Phosphatidylethanolamine (didodecanoyl, n-C12:0) + Diphosphate  (cytosol)
   Genes: k141_63_32

4. 2-acyl-glycerophospho-ethanolamine acyltransferase (n-C14:0)
   2-Acyl-sn-glycero-3-phosphoethanolamine (n-C14:0) + ATP + Tetradecanoate (n-C14:0) => AMP + Phosphatidylethanolamine (ditetradecanoyl, n-C14:0) + Diphosphate  (cytosol)
   Genes: k141_63_32

5. 2-acyl-glycerophospho-ethanolamine acyltransferase (n-C16:0), EC 2.3.1.40
   2-Acyl-sn-glycero-3-phosphoethanolamine (n-C16:0) + ATP + Hexadecanoate (n-C16:0) => AMP + Phosphatidylethanolamine (dihexadecanoyl, n-C16:0) + Diphosphate  (cytosol)
   Genes: k141_63_32

6. 2-acyl-glycerophospho-ethanolamine acyltransferase (n-C16:1)
   2-Acyl-sn-glycero-3-phosphoethanolamine (n-C16:1) + ATP + Hexadecenoate (n-C16:1) => AMP + Phosphatidylethanolamine (dihexadec-9enoyl, n-C16:1) + Diphosphate  (cytosol)
   Genes: k141_63_32

7. 2-acyl-glycerophospho-ethanolamine acyltransferase (n-C18:0), EC 2.3.1.40
   2-Acyl-sn-glycero-3-phosphoethanolamine (n-C18:0) + ATP + Octadecanoate (n-C18:0) => AMP + Phosphatidylethanolamine (dioctadecanoyl, n-C18:0) + Diphosphate  (cytosol)
   Genes: k141_63_32

8. 2-acyl-glycerophospho-ethanolamine acyltransferase (n-C18:1)
   2-Acyl-sn-glycero-3-phosphoethanolamine (n-C18:1) + ATP + Octadecenoate (n-C18:1) => AMP + Phosphatidylethanolamine (dioctadec-11-enoyl, n-C18:1) + Diphosphate  (cytosol)
   Genes: k141_63_32

9. 2-acyl-glycerophospho-glycerol acyltransferase (n-C12:0)
   2-Acyl-sn-glycero-3-phosphoglycerol (n-C12:0) + ATP + Dodecanoate (n-C12:0) => AMP + Phosphatidylglycerol (didodecanoyl, n-C12:0) + Diphosphate  (cytosol)
   Genes: k141_63_32

10. 2-acyl-glycerophospho-glycerol acyltransferase (n-C16:0)
   2-Acyl-sn-glycero-3-phosphoglycerol (n-C16:0) + ATP + Hexadecanoate (n-C16:0) => AMP + Phosphatidylglycerol (dihexadecanoyl, n-C16:0) + Diphosphate  (cytosol)
   Genes: k141_63_32

11. Cardiolipin synthase (n-C16:0)
   2 Phosphatidylglycerol (dihexadecanoyl, n-C16:0) <=> Cardiolipin (tetrahexadecanoyl, n-C16:0) + Glycerol  (cytosol)
   Genes: k141_60_67

12. CLS
   CDP-1,2-dihexadecanoylglycerol + Phosphatidylglycerol (dihexadecanoyl, n-C16:0) <=> Cardiolipin (tetrahexadecanoyl, n-C16:0) + CMP + H+  (cytosol)

13. 2-acyl-glycerophospho-glycerol acyltransferase (n-C16:1)
   2-Acyl-sn-glycero-3-phosphoglycerol (n-C16:1) + ATP + Hexadecenoate (n-C16:1) => AMP + Phosphatidylglycerol (dihexadec-9-enoyl, n-C16:1) + Diphosphate  (cytosol)
   Genes: k141_63_32

14. 2-acyl-glycerophospho-glycerol acyltransferase (n-C18:0)
   2-Acyl-sn-glycero-3-phosphoglycerol (n-C18:0) + ATP + Octadecanoate (n-C18:0) => AMP + Phosphatidylglycerol (dioctadecanoyl, n-C18:0) + Diphosphate  (cytosol)
   Genes: k141_63_32

15. 2-acyl-glycerophospho-glycerol acyltransferase (n-C18:1)
   2-Acyl-sn-glycero-3-phosphoglycerol (n-C18:1) + ATP + Octadecenoate (n-C18:1) => AMP + Phosphatidylglycerol (dioctadec-11-enoyl, n-C18:1) + Diphosphate  (cytosol)
   Genes: k141_63_32

16. Acyl-(acyl carrier protein):phosphate acyltransferase (C12:0)
   Dodecanoyl-ACP (n-C12:0ACP) + H+ + Phosphate => Acyl carrier protein + Dodecanoly-phosphate (n-C12:0)  (cytosol)
   Genes: k141_25_32 or (k141_22_53 and k141_25_32)

17. Acyl-phosphate:glycerol-3-phosphate acyltransferase (C12:0)
   Dodecanoly-phosphate (n-C12:0) + Glycerol 3-phosphate => 1-dodecanoyl-sn-glycerol 3-phosphate + H+ + Phosphate  (cytosol)
   Genes: k141_28_27

18. 1-tetradecanoyl-sn-glycerol 3-phosphate O-acyltransferase (n-C12:0), EC 2.3.1.51
   1-dodecanoyl-sn-glycerol 3-phosphate + Dodecanoyl-ACP (n-C12:0ACP) => Acyl carrier protein + 1,2-didodecanoyl-sn-glycerol 3-phosphate  (cytosol)
   Genes: k141_31_177

19. CDP-diacylglycerol synthetase (n-C12:0), EC 2.7.7.41
   CTP + H+ + 1,2-didodecanoyl-sn-glycerol 3-phosphate => CDP-1,2-didodecanoylglycerol + Diphosphate  (cytosol)
   Genes: k141_28_139

20. Phosphatidylglycerol synthase (n-C12:0), EC 2.7.8.5
   CDP-1,2-didodecanoylglycerol + Glycerol 3-phosphate => CMP + H+ + Phosphatidylglycerophosphate (didodecanoyl, n-C12:0)  (cytosol)

21. Acyl-(acyl carrier protein):phosphate acyltransferase (C14:1)
   H+ + Phosphate + Cis-tetradec-7-enoyl-[acyl-carrier protein] (n-C14:1) => Acyl carrier protein + Tetradecanoyl-phosphate (n-C14:1)  (cytosol)
   Genes: k141_25_32 or (k141_22_53 and k141_25_32)

22. Acyl-phosphate:glycerol-3-phosphate acyltransferase (C14:1)
   Glycerol 3-phosphate + Tetradecanoyl-phosphate (n-C14:1) => 1-tetradec-7-enoyl-sn-glycerol 3-phosphate + H+ + Phosphate  (cytosol)
   Genes: k141_28_27

23. 1-tetradec-7-enoyl-sn-glycerol 3-phosphate O-acyltransferase (n-C14:1), EC 2.3.1.51
   1-tetradec-7-enoyl-sn-glycerol 3-phosphate + Cis-tetradec-7-enoyl-[acyl-carrier protein] (n-C14:1) => Acyl carrier protein + 1,2-ditetradec-7-enoyl-sn-glycerol 3-phosphate  (cytosol)
   Genes: k141_31_177

24. CDP-diacylglycerol synthetase (n-C14:1), EC 2.7.7.41
   CTP + H+ + 1,2-ditetradec-7-enoyl-sn-glycerol 3-phosphate => CDP-1,2-ditetradec-7-enoylglycerol + Diphosphate  (cytosol)
   Genes: k141_28_139

25. Phosphatidylglycerol synthase (n-C14:1)
   CDP-1,2-ditetradec-7-enoylglycerol + Glycerol 3-phosphate => CMP + H+ + Phosphatidylglycerophosphate (ditetradec-7-enoyl, n-C14:1)  (cytosol)

26. Acyl-(acyl carrier protein):phosphate acyltransferase (C16:1)
   H+ + Cis-hexadec-9-enoyl-[acyl-carrier protein] (n-C16:1) + Phosphate => Acyl carrier protein + Hexadecanoyl-phosphate (n-C16:1)  (cytosol)
   Genes: k141_25_32 or (k141_22_53 and k141_25_32)

27. Acyl-phosphate:glycerol-3-phosphate acyltransferase (C16:1)
   Glycerol 3-phosphate + Hexadecanoyl-phosphate (n-C16:1) => 1-hexadec-9-enoyl-sn-glycerol 3-phosphate + H+ + Phosphate  (cytosol)
   Genes: k141_28_27

28. 1-hexadec-7-enoyl-sn-glycerol 3-phosphate O-acyltransferase (n-C16:1), EC 2.3.1.51
   1-hexadec-9-enoyl-sn-glycerol 3-phosphate + Cis-hexadec-9-enoyl-[acyl-carrier protein] (n-C16:1) => Acyl carrier protein + 1,2-dihexadec-9-enoyl-sn-glycerol 3-phosphate  (cytosol)
   Genes: k141_31_177

29. CDP-diacylglycerol synthetase (n-C16:1), EC 2.7.7.41
   CTP + H+ + 1,2-dihexadec-9-enoyl-sn-glycerol 3-phosphate => CDP-1,2-dihexadec-9-enoylglycerol + Diphosphate  (cytosol)
   Genes: k141_28_139

30. Phosphatidylglycerol synthase (n-C16:1), EC 2.7.8.5
   CDP-1,2-dihexadec-9-enoylglycerol + Glycerol 3-phosphate => CMP + H+ + Phosphatidylglycerophosphate (dihexadec-9-enoyl, n-C16:1)  (cytosol)

31. Diacylglycerol kinase (n-C14:0)
   1,2-Diacyl-sn-glycerol (ditetradecanoyl, n-C14:0) + ATP => ADP + H+ + 1,2-ditetradecanoyl-sn-glycerol 3-phosphate  (cytosol)

32. CDP-diacylglycerol synthetase (n-C14:0), EC 2.7.7.41
   CTP + H+ + 1,2-ditetradecanoyl-sn-glycerol 3-phosphate => CDP-1,2-ditetradecanoylglycerol + Diphosphate  (cytosol)
   Genes: k141_28_139

33. Phosphatidylglycerol synthase (n-C14:0)
   CDP-1,2-ditetradecanoylglycerol + Glycerol 3-phosphate => CMP + H+ + Phosphatidylglycerophosphate (ditetradecanoyl, n-C14:0)  (cytosol)

34. Phosphatidylglycerol phosphate phosphatase (n-C14:0)
   H2O + Phosphatidylglycerophosphate (ditetradecanoyl, n-C14:0) => Phosphatidylglycerol (ditetradecanoyl, n-C14:0) + Phosphate  (cytosol)

35. Diacylglycerol kinase (n-C16:0), EC 2.7.1.107
   1,2-Diacyl-sn-glycerol (dihexadecanoyl, n-C16:0) + ATP => ADP + H+ + 1,2-dihexadecanoyl-sn-glycerol 3-phosphate  (cytosol)
   Genes: k141_28_12

36. CDP-diacylglycerol synthetase (n-C16:0), EC 2.7.7.41
   CTP + H+ + 1,2-dihexadecanoyl-sn-glycerol 3-phosphate => CDP-1,2-dihexadecanoylglycerol + Diphosphate  (cytosol)
   Genes: k141_28_139

37. Phosphatidylglycerol synthase (n-C16:0), EC 2.7.8.5
   CDP-1,2-dihexadecanoylglycerol + Glycerol 3-phosphate => CMP + H+ + Phosphatidylglycerophosphate (dihexadecanoyl, n-C16:0)  (cytosol)

38. Diacylglycerol kinase (n-C18:0)
   1,2-Diacyl-sn-glycerol (dioctadecanoyl, n-C18:0) + ATP => ADP + H+ + 1,2-dioctadecanoyl-sn-glycerol 3-phosphate  (cytosol)

39. CDP-diacylglycerol synthetase (n-C18:0), EC 2.7.7.41
   CTP + H+ + 1,2-dioctadecanoyl-sn-glycerol 3-phosphate => CDP-1,2-dioctadecanoylglycerol + Diphosphate  (cytosol)
   Genes: k141_28_139

40. Phosphatidylglycerol synthase (n-C18:0), EC 2.7.8.5
   CDP-1,2-dioctadecanoylglycerol + Glycerol 3-phosphate => CMP + H+ + Phosphatidylglycerophosphate (dioctadecanoyl, n-C18:0)  (cytosol)

41. Diacylglycerol kinase (n-C18:1)
   1,2-Diacyl-sn-glycerol (dioctadec-11-enoyl, n-C18:1) + ATP => ADP + H+ + 1,2-dioctadec-11-enoyl-sn-glycerol 3-phosphate  (cytosol)

42. CDP-diacylglycerol synthetase (n-C18:1), EC 2.7.7.41
   CTP + H+ + 1,2-dioctadec-11-enoyl-sn-glycerol 3-phosphate => CDP-1,2-dioctadec-11-enoylglycerol + Diphosphate  (cytosol)
   Genes: k141_28_139

43. Phosphatidylglycerol synthase (n-C18:1), EC 2.7.8.5
   CDP-1,2-dioctadec-11-enoylglycerol + Glycerol 3-phosphate => CMP + H+ + Phosphatidylglycerophosphate (dioctadec-11-enoyl, n-C18:1)  (cytosol)

44. Lysophospholipase L2 (2-acylglycerophosphotidate, n-C14:1), EC 3.1.1.5
   2-tetradec-7-enoyl-sn-glycerol 3-phosphate + H2O => Glycerol 3-phosphate + 2 H+ + Tetradecenoate (n-C14:1)  (cytosol)

45. Glycerol-3-phosphate acyltransferase (C12:0), EC 2.3.1.15
   Dodecanoyl-ACP (n-C12:0ACP) + Glycerol 3-phosphate => 1-dodecanoyl-sn-glycerol 3-phosphate + Acyl carrier protein  (cytosol)
   Genes: k141_22_53 or k141_25_32

46. Glycerol-3-phosphate acyltransferase (C14:1), EC 2.3.1.15
   Glycerol 3-phosphate + Cis-tetradec-7-enoyl-[acyl-carrier protein] (n-C14:1) => 1-tetradec-7-enoyl-sn-glycerol 3-phosphate + Acyl carrier protein  (cytosol)
   Genes: k141_22_53

47. Glycerol-3-phosphate acyltransferase (C16:1), EC 2.3.1.15
   Glycerol 3-phosphate + Cis-hexadec-9-enoyl-[acyl-carrier protein] (n-C16:1) => 1-hexadec-9-enoyl-sn-glycerol 3-phosphate + Acyl carrier protein  (cytosol)
   Genes: k141_22_53 or k141_25_32 or k141_28_27

48. Glycerol 3 phosphate dehydrogenase  NAD, EC 1.1.1.8, 1.1.1.94
   Dihydroxyacetone phosphate + H+ + NADH <=> Glycerol 3-phosphate + NAD+  (cytosol)
   Genes: k141_1_187

49. Glycerol 3 phosphate dehydrogenase  menaquinone 7
   Glycerol 3-phosphate + Menaquinone 7 => Dihydroxyacetone phosphate + Menaquinol 7  (cytosol)
   Genes: k141_28_70

50. 2-acyl-glycerophospho-ethanolamine acyltransferase (n-C14:1)
   2-Acyl-sn-glycero-3-phosphoethanolamine (n-C14:1) + ATP + Tetradecenoate (n-C14:1) => AMP + Phosphatidylethanolamine (ditetradec-7-enoyl, n-C14:1) + Diphosphate  (cytosol)
   Genes: k141_63_32

51. 2-acyl-glycerophospho-glycerol acyltransferase (n-C14:1)
   2-Acyl-sn-glycero-3-phosphoglycerol (n-C14:1) + ATP + Tetradecenoate (n-C14:1) => AMP + Phosphatidylglycerol (ditetradec-7-enoyl, n-C14:1) + Diphosphate  (cytosol)
   Genes: k141_63_32

52. Phosphatidylglycerol phosphate phosphatase (periplasm, n-C14:0), EC 3.1.3.27
   H2O + Phosphatidylglycerophosphate (didodecanoyl, n-C12:0) => Phosphatidylglycerol (didodecanoyl, n-C12:0) + Phosphate  (periplasm)

53. Cardiolipin synthase (periplasmic, n-C12:0)
   2 Phosphatidylglycerol (didodecanoyl, n-C12:0) <=> Cardiolipin (tetradodecanoyl, n-C12:0) + Glycerol  (periplasm)
   Genes: k141_58_54 or k141_60_67

54. Cardiolipin hydrolase (periplasm, n-C12:0)
   Cardiolipin (tetradodecanoyl, n-C12:0) + H2O => H+ + 1,2-didodecanoyl-sn-glycerol 3-phosphate + Phosphatidylglycerol (didodecanoyl, n-C12:0)  (periplasm)

55. Phospholipase A2 (phosphatidate, n-C12:0) (periplasm), EC 3.1.1.4
   H2O + 1,2-didodecanoyl-sn-glycerol 3-phosphate => 1-dodecanoyl-sn-glycerol 3-phosphate + Dodecanoate (n-C12:0) + H+  (periplasm)

56. Lysophospholipase L1 (2-acylglycerophosphotidate, n-C12:0) (periplasm), EC 3.1.1.5
   1-dodecanoyl-sn-glycerol 3-phosphate + H2O => Dodecanoate (n-C12:0) + Glycerol 3-phosphate + H+  (periplasm)

57. Phospholipase A1 (phosphatidylglycerol, n-C12:0) (periplasm)
   H2O + Phosphatidylglycerol (didodecanoyl, n-C12:0) => 2-Acyl-sn-glycero-3-phosphoglycerol (n-C12:0) + Dodecanoate (n-C12:0) + H+  (periplasm)

58. Cardiolipin synthase (periplasmic, n-C14:0)
   2 Phosphatidylglycerol (ditetradecanoyl, n-C14:0) <=> Cardiolipin (tetratetradecanoyl, n-C14:0) + Glycerol  (periplasm)
   Genes: k141_58_54 or k141_60_67

59. Cardiolipin hydrolase (periplasm, n-C14:0)
   Cardiolipin (tetratetradecanoyl, n-C14:0) + H2O => H+ + 1,2-ditetradecanoyl-sn-glycerol 3-phosphate + Phosphatidylglycerol (ditetradecanoyl, n-C14:0)  (periplasm)

60. Phosphatidate phosphatase (periplasmic, n-C14:0)
   H2O + 1,2-ditetradecanoyl-sn-glycerol 3-phosphate => 1,2-Diacyl-sn-glycerol (ditetradecanoyl, n-C14:0) + Phosphate  (periplasm)

61. Cardiolipin synthase (periplasmic, n-C14:1)
   2 Phosphatidylglycerol (ditetradec-7-enoyl, n-C14:1) <=> Cardiolipin (tetratetradec-7-enoyl, n-C14:1) + Glycerol  (periplasm)
   Genes: k141_58_54 or k141_60_67

62. Cardiolipin hydrolase (periplasm, n-C14:1)
   Cardiolipin (tetratetradec-7-enoyl, n-C14:1) + H2O => H+ + 1,2-ditetradec-7-enoyl-sn-glycerol 3-phosphate + Phosphatidylglycerol (ditetradec-7-enoyl, n-C14:1)  (periplasm)

63. Phospholipase A1 (phosphatidate, n-C14:1) (periplasm), EC 3.1.1.32
   H2O + 1,2-ditetradec-7-enoyl-sn-glycerol 3-phosphate => 2-tetradec-7-enoyl-sn-glycerol 3-phosphate + Tetradecenoate (n-C14:1)  (periplasm)

64. Phospholipase A1 (phosphatidylglycerol, n-C14:1) (periplasm)
   H2O + Phosphatidylglycerol (ditetradec-7-enoyl, n-C14:1) => 2-Acyl-sn-glycero-3-phosphoglycerol (n-C14:1) + H+ + Tetradecenoate (n-C14:1)  (periplasm)

65. Cardiolipin synthase (periplasmic, n-C16:0)
   2 Phosphatidylglycerol (dihexadecanoyl, n-C16:0) <=> Cardiolipin (tetrahexadecanoyl, n-C16:0) + Glycerol  (periplasm)
   Genes: k141_58_54 or k141_60_67

66. Cardiolipin hydrolase (periplasm, n-C16:0)
   Cardiolipin (tetrahexadecanoyl, n-C16:0) + H2O => H+ + 1,2-dihexadecanoyl-sn-glycerol 3-phosphate + Phosphatidylglycerol (dihexadecanoyl, n-C16:0)  (periplasm)

67. Phosphatidate phosphatase (periplasmic, n-C16:0), EC 3.1.3.4
   H2O + 1,2-dihexadecanoyl-sn-glycerol 3-phosphate => 1,2-Diacyl-sn-glycerol (dihexadecanoyl, n-C16:0) + Phosphate  (periplasm)

68. Phospholipase A1 (phosphatidylglycerol, n-C16:0) (periplasm)
   H2O + Phosphatidylglycerol (dihexadecanoyl, n-C16:0) => 2-Acyl-sn-glycero-3-phosphoglycerol (n-C16:0) + H+ + Hexadecanoate (n-C16:0)  (periplasm)

69. Cardiolipin synthase (periplasmic, n-C16:1)
   2 Phosphatidylglycerol (dihexadec-9-enoyl, n-C16:1) <=> Cardiolipin (tetrahexadec-9-enoyl, n-C16:1) + Glycerol  (periplasm)
   Genes: k141_58_54 or k141_60_67

70. Cardiolipin hydrolase (periplasm, n-C16:1)
   Cardiolipin (tetrahexadec-9-enoyl, n-C16:1) + H2O => H+ + 1,2-dihexadec-9-enoyl-sn-glycerol 3-phosphate + Phosphatidylglycerol (dihexadec-9-enoyl, n-C16:1)  (periplasm)

71. Phospholipase A2 (phosphatidate, n-C16:1) (periplasm)
   H2O + 1,2-dihexadec-9-enoyl-sn-glycerol 3-phosphate => 1-hexadec-9-enoyl-sn-glycerol 3-phosphate + H+ + Hexadecenoate (n-C16:1)  (periplasm)

72. Lysophospholipase L1 (2-acylglycerophosphotidate, n-C16:1) (periplasm)
   1-hexadec-9-enoyl-sn-glycerol 3-phosphate + H2O => Glycerol 3-phosphate + H+ + Hexadecenoate (n-C16:1)  (periplasm)

73. Phospholipase A1 (phosphatidylglycerol, n-C16:1) (periplasm)
   H2O + Phosphatidylglycerol (dihexadec-9-enoyl, n-C16:1) => 2-Acyl-sn-glycero-3-phosphoglycerol (n-C16:1) + H+ + Hexadecenoate (n-C16:1)  (periplasm)

74. Cardiolipin synthase (periplasmic, n-C18:0)
   2 Phosphatidylglycerol (dioctadecanoyl, n-C18:0) <=> Cardiolipin (tetraoctadecanoyl, n-C18:0) + Glycerol  (periplasm)
   Genes: k141_58_54 or k141_60_67

75. Cardiolipin hydrolase (periplasm, n-C18:0)
   Cardiolipin (tetraoctadecanoyl, n-C18:0) + H2O => H+ + 1,2-dioctadecanoyl-sn-glycerol 3-phosphate + Phosphatidylglycerol (dioctadecanoyl, n-C18:0)  (periplasm)

76. Phosphatidate phosphatase (periplasmic, n-C18:0)
   H2O + 1,2-dioctadecanoyl-sn-glycerol 3-phosphate => 1,2-Diacyl-sn-glycerol (dioctadecanoyl, n-C18:0) + Phosphate  (periplasm)

77. Phospholipase A1 (phosphatidylglycerol, n-C18:0) (periplasm)
   H2O + Phosphatidylglycerol (dioctadecanoyl, n-C18:0) => 2-Acyl-sn-glycero-3-phosphoglycerol (n-C18:0) + H+ + Octadecanoate (n-C18:0)  (periplasm)

78. Cardiolipin synthase (periplasmic, n-C18:1)
   2 Phosphatidylglycerol (dioctadec-11-enoyl, n-C18:1) <=> Cardiolipin (tetraoctadec-11-enoyl, n-C18:1) + Glycerol  (periplasm)
   Genes: k141_58_54 or k141_60_67

79. Cardiolipin hydrolase (periplasm, n-C18:1)
   Cardiolipin (tetraoctadec-11-enoyl, n-C18:1) + H2O => H+ + 1,2-dioctadec-11-enoyl-sn-glycerol 3-phosphate + Phosphatidylglycerol (dioctadec-11-enoyl, n-C18:1)  (periplasm)

80. Phosphatidate phosphatase (periplasmic, n-C18:1)
   H2O + 1,2-dioctadec-11-enoyl-sn-glycerol 3-phosphate => 1,2-Diacyl-sn-glycerol (dioctadec-11-enoyl, n-C18:1) + Phosphate  (periplasm)

81. Phospholipase A1 (phosphatidylglycerol, n-C18:1) (periplasm)
   H2O + Phosphatidylglycerol (dioctadec-11-enoyl, n-C18:1) => 2-Acyl-sn-glycero-3-phosphoglycerol (n-C18:1) + H+ + Octadecenoate (n-C18:1)  (periplasm)

82. Phosphatidylglycerol phosphate phosphatase (periplasm, n-C14:0)
   H2O + Phosphatidylglycerophosphate (ditetradecanoyl, n-C14:0) => Phosphatidylglycerol (ditetradecanoyl, n-C14:0) + Phosphate  (periplasm)

83. Phosphatidylglycerol phosphate phosphatase (periplasm, n-C14:1)
   H2O + Phosphatidylglycerophosphate (ditetradec-7-enoyl, n-C14:1) => Phosphatidylglycerol (ditetradec-7-enoyl, n-C14:1) + Phosphate  (periplasm)

84. Phosphatidylglycerol phosphate phosphatase (periplasm, n-C16:0), EC 3.1.3.27
   H2O + Phosphatidylglycerophosphate (dihexadecanoyl, n-C16:0) => Phosphatidylglycerol (dihexadecanoyl, n-C16:0) + Phosphate  (periplasm)

85. Phosphatidylglycerol phosphate phosphatase (periplasm, n-C16:1), EC 3.1.3.27
   H2O + Phosphatidylglycerophosphate (dihexadec-9-enoyl, n-C16:1) => Phosphatidylglycerol (dihexadec-9-enoyl, n-C16:1) + Phosphate  (periplasm)

86. Phosphatidylglycerol phosphate phosphatase (periplasm, n-C18:0), EC 3.1.3.27
   H2O + Phosphatidylglycerophosphate (dioctadecanoyl, n-C18:0) => Phosphatidylglycerol (dioctadecanoyl, n-C18:0) + Phosphate  (periplasm)

87. Phosphatidylglycerol phosphate phosphatase (periplasm, n-C18:1), EC 3.1.3.27
   H2O + Phosphatidylglycerophosphate (dioctadec-11-enoyl, n-C18:1) => Phosphatidylglycerol (dioctadec-11-enoyl, n-C18:1) + Phosphate  (periplasm)

88. Phospholipase A1 (phosphatidylethanolamine, n-C12:0) (periplasm)
   H2O + Phosphatidylethanolamine (didodecanoyl, n-C12:0) => 2-Acyl-sn-glycero-3-phosphoethanolamine (n-C12:0) + Dodecanoate (n-C12:0) + H+  (periplasm)

89. Phospholipase A1 (phosphatidylethanolamine, n-C14:0) (periplasm)
   H2O + Phosphatidylethanolamine (ditetradecanoyl, n-C14:0) => 2-Acyl-sn-glycero-3-phosphoethanolamine (n-C14:0) + H+ + Tetradecanoate (n-C14:0)  (periplasm)

90. Phospholipase A1 (phosphatidylethanolamine, n-C14:1) (periplasm)
   H2O + Phosphatidylethanolamine (ditetradec-7-enoyl, n-C14:1) => 2-Acyl-sn-glycero-3-phosphoethanolamine (n-C14:1) + H+ + Tetradecenoate (n-C14:1)  (periplasm)

91. Phospholipase A1 (phosphatidylethanolamine, n-C16:0) (periplasm), EC 3.1.1.32
   H2O + Phosphatidylethanolamine (dihexadecanoyl, n-C16:0) => 2-Acyl-sn-glycero-3-phosphoethanolamine (n-C16:0) + H+ + Hexadecanoate (n-C16:0)  (periplasm)

92. Phospholipase A1 (phosphatidylethanolamine, n-C16:1) (periplasm)
   H2O + Phosphatidylethanolamine (dihexadec-9enoyl, n-C16:1) => 2-Acyl-sn-glycero-3-phosphoethanolamine (n-C16:1) + H+ + Hexadecenoate (n-C16:1)  (periplasm)

93. Phospholipase A1 (phosphatidylethanolamine, n-C18:0) (periplasm), EC 3.1.1.32
   H2O + Phosphatidylethanolamine (dioctadecanoyl, n-C18:0) => 2-Acyl-sn-glycero-3-phosphoethanolamine (n-C18:0) + H+ + Octadecanoate (n-C18:0)  (periplasm)

94. Phospholipase A1 (phosphatidylethanolamine, n-C18:1) (periplasm)
   H2O + Phosphatidylethanolamine (dioctadec-11-enoyl, n-C18:1) => 2-Acyl-sn-glycero-3-phosphoethanolamine (n-C18:1) + H+ + Octadecenoate (n-C18:1)  (periplasm)

Genes: k141_24_33, k141_63_32, k141_25_32, k141_22_53, k141_31_177, k141_28_27, k141_58_54, k141_60_67, k141_28_12, k141_28_139, k141_1_187, k141_28_70

Subsystem: Glycerophospholipid metabolism